Glycolysis / Gluconeogenesis in Homo sapiens
Subsystem of blankName (saracardoso/Metabolic_Models), a genome-scale metabolic model of Homo sapiens. It holds 40 reactions and 81 genes.

1. MAR03905, EC 1.1.1.1, 1.1.1.71
   ethanol + NAD+ => acetaldehyde + H+ + NADH  (cytosol)
   Genes: ADHFE1 or ADH6 or PTGR3 or ADH1A or ADH7 or ADH1B or ADH5 or ADH4 or ADH1C
   Evidence: PMID 10868354, 12491384, 12818203, 14674758, 15289102, 15299346, 15327949, 15682493, 15713978
   Rhea 25291, 25290; KEGG R00754; MetaNetX MNXR95725 Closed in the default model.

2. MAR04283, EC 1.2.1.5
   acetaldehyde + H2O + NADP+ => acetate + 2 H+ + NADPH  (cytosol)
   Genes: ALDH3B1 or ALDH3A1 or ALDH3B2 or ALDH1A3
   Evidence: PMID 16411662, 2060039, 7779080, 8155713, 8605195, 9228057
   Rhea 25299, 25298; KEGG R00711; MetaNetX MNXR95750 Closed in the default model.

3. MAR04097, EC 6.2.1.1
   acetate + ATP + CoA => acetyl-CoA + AMP + PPi  (cytosol)
   Genes: ACSS2
   Evidence: PMID 10843999, 11150295, 2884217, 4737256, 5995
   Rhea 23177, 23176; KEGG R00235; MetaNetX MNXR95413

4. MAR04133, EC 6.2.1.1
   acetate + ATP + H+ => acetyl adenylate + PPi  (cytosol)
   Genes: ACSS2
   Evidence: PMID 10843999, 14086739, 238571, 2901103
   KEGG R00316; MetaNetX MNXR105307

5. MAR04108, EC 6.2.1.1
   acetyl adenylate + CoA => acetyl-CoA + AMP + H+  (cytosol)
   Genes: ACSS2
   Evidence: PMID 10843999, 14086739, 238571, 2901103
   KEGG R00236; MetaNetX MNXR105304

6. MAR03907, EC 1.1.1.2
   ethanol + NADP+ => acetaldehyde + H+ + NADPH  (cytosol)
   Genes: AKR1A1
   KEGG R00746; MetaNetX MNXR95726

7. MAR04137, EC 1.2.4.1, 2.3.1.12, 1.8.1.4, 1.2.1.51
   CoA + NAD+ + pyruvate => acetyl-CoA + CO2 + NADH  (mitochondria)
   Genes: DLD and PDHX and (PDHA1 or PDHA2) and DLAT and PDHB
   Evidence: PMID 11079566, 2643922, 8548923, 2249846
   Rhea 28043, 28042; KEGG R00209; MetaNetX MNXR102425

8. MAR04281, EC 1.1.1.27
   H+ + NADH + pyruvate <=> L-lactate + NAD+  (peroxisome)
   Genes: LDHB or LDHA or UEVLD or LDHC or LDHAL6A or LDHAL6B
   Evidence: PMID 12042361, 17045662, 7449128, 9927705
   KEGG R00703; MetaNetX MNXR101040

9. MAR08357, EC 1.2.1.3
   acetaldehyde + H2O + NAD+ => acetate + 2 H+ + NADH  (mitochondria)
   Genes: ALDH3A2 or ALDH2 or ALDH1B1 or ALDH9A1 or ALDH7A1
   Rhea 25295, 25294; KEGG R00710; MetaNetX MNXR106570, MNXR95749

10. MAR04099, EC 6.2.1.1
   acetate + ATP + CoA => acetyl-CoA + AMP + PPi  (mitochondria)
   Genes: ACSS3 or ACSS1
   Evidence: PMID 10843999, 11150295, 2884217, 4737256, 5995
   Rhea 23177, 23176; KEGG R00235; MetaNetX MNXR95413 Closed in the default model.

11. MAR04360, EC 1.2.1.49
   H2O + methylglyoxal + NADP+ => 2 H+ + NADPH + pyruvate  (cytosol)
   Genes: PTGR3
   Evidence: PMID 20958, 4383524, 4391087, 6014, 7107625, 7107626, 7144586, 7763257, 7993370
   KEGG R00205; MetaNetX MNXR95787

12. MAR04388, EC 1.1.1.27
   H+ + NADH + pyruvate <=> L-lactate + NAD+  (cytosol)
   Genes: LDHB or LDHA or UEVLD or LDHC or LDHAL6A or LDHAL6B
   Evidence: PMID 12042361, 17045662, 7449128, 9927705
   KEGG R00703; MetaNetX MNXR101040

13. MAR04363, EC 4.2.1.11
   2-phospho-D-glycerate <=> H2O + PEP  (cytosol)
   Genes: ENO1 or ENO3 or ENO2
   Evidence: PMID 3536714, 7357031
   KEGG R00658; MetaNetX MNXR97932

14. MAR04358, EC 2.7.1.40
   ADP + H+ + PEP => ATP + pyruvate  (cytosol)
   Genes: PKM or TMEM54 or PKLR or HCN3
   Evidence: PMID 1009117, 7154942
   Rhea 18159, 18157; KEGG R00200; MetaNetX MNXR103371 Closed in the default model.

15. MAR04365, EC 5.4.2.11
   2-phospho-D-glycerate => 3-phospho-D-glycerate  (cytosol)
   Genes: PGAM2 or PGAM1 or BPGM or PGAM4
   Evidence: PMID 2840859, 6322090, 9688259
   KEGG R01518; MetaNetX MNXR102547 Closed in the default model.

16. MAR04368, EC 2.7.2.3
   1,3-bisphospho-D-glycerate + ADP <=> 3-phospho-D-glycerate + ATP  (cytosol)
   Genes: CRISP3 or PGK1 or MIA3 or PGK2
   Evidence: PMID 367367, 4203909
   KEGG R01512; MetaNetX MNXR102538

17. MAR04370, EC 3.6.1.7
   1,3-bisphospho-D-glycerate + H2O => 3-phospho-D-glycerate + H+ + Pi  (cytosol)
   Genes: ACYP1 or ACYP2
   KEGG R01515; MetaNetX MNXR95410

18. MAR04371, EC 5.4.2.1, 5.4.2.4
   1,3-bisphospho-D-glycerate => 2,3-bisphospho-D-glycerate + H+  (cytosol)
   Genes: PGAM2 or PGAM1 or BPGM or PGAM4
   KEGG R01662; MetaNetX MNXR107112

19. MAR04372, EC 3.1.3.13
   2,3-bisphospho-D-glycerate + H2O => 3-phospho-D-glycerate + Pi  (cytosol)
   Genes: BPGM
   KEGG R01516; MetaNetX MNXR107035

20. MAR04373, EC 1.2.1.12
   1,3-bisphospho-D-glycerate + H+ + NADH <=> GAP + NAD+ + Pi  (cytosol)
   Genes: GAPDHS or GAPDH
   Evidence: PMID 12027953, 14993695, 3370218, 7144574
   KEGG R01061; MetaNetX MNXR100040

21. MAR04375, EC 4.1.2.13
   DHAP + GAP <=> fructose-1,6-bisphosphate  (cytosol)
   Genes: ALDOC or ALDOB or ALDOA or LOC112694756
   Evidence: PMID 10641038, 10797566, 12417303, 12676688, 1392515, 2752067
   KEGG R01068; MetaNetX MNXR99459

22. MAR04377, EC 3.1.3.11
   fructose-1,6-bisphosphate + H2O => fructose-6-phosphate + Pi  (cytosol)
   Genes: FBP2 or FBP1
   Evidence: PMID 15295071, 214743, 3032541
   KEGG R00762; MetaNetX MNXR106670, MNXR99465 Closed in the default model.

23. MAR04379, EC 2.7.1.11
   ATP + fructose-6-phosphate => ADP + fructose-1,6-bisphosphate + H+  (cytosol)
   Genes: PFKP or PFKL or PFKM
   Evidence: PMID 12049998, 5667967
   KEGG R00756; MetaNetX MNXR102507, MNXR106666

24. MAR04301, EC 2.7.1.11
   fructose-6-phosphate + UTP => fructose-1,6-bisphosphate + H+ + UDP  (cytosol)
   Genes: PFKP or PFKL or PFKM or CFAP410
   Evidence: PMID 11945275, 4276999
   KEGG R00769; MetaNetX MNXR105312, MNXR106676

25. MAR04381, EC 5.3.1.9
   fructose-6-phosphate <=> glucose-6-phosphate  (cytosol)
   Genes: GPI
   Evidence: PMID 2272676, 2843500
   KEGG R00771; MetaNetX MNXR102535, MNXR106678

26. MAR04396, EC 5.4.2.2, 5.4.2.5, 5.4.2.6, 5.2.2.2
   glucose-1-phosphate <=> glucose-6-phosphate  (cytosol)
   Genes: PGM1 or PGM5 or PGM2
   Evidence: PMID 600270
   KEGG R08639; MetaNetX MNXR102528, MNXR102548

27. MAR07748, EC 5.3.1.9
   beta-D-glucose-6-phosphate <=> glucose-6-phosphate  (cytosol)
   Genes: GPI
   KEGG R02739; MetaNetX MNXR99911

28. MAR07749, EC 5.3.1.9
   beta-D-glucose-6-phosphate <=> fructose-6-phosphate  (cytosol)
   Genes: GPI
   KEGG R03321; MetaNetX MNXR99910

29. MAR04391, EC 5.3.1.1
   DHAP <=> GAP  (cytosol)
   Genes: TPI1
   Evidence: PMID 1168838, 15262334, 15522269, 1959537, 2339591
   KEGG R01015; MetaNetX MNXR104918

30. MAR04521, EC 3.1.3.9
   glucose-6-phosphate + H2O => glucose + Pi  (endoplasmic reticulum)
   Genes: G6PC1 or G6PC3 or G6PC2
   Evidence: PMID 12101013, 12485600, 1662952, 6291517, 6321405, 6935637
   KEGG R00303; MetaNetX MNXR99912

31. MAR06410, EC 1.2.4.1
   H+ + lipoamide + pyruvate => CO2 + S-acetyldihydrolipoamide  (mitochondria)
   Genes: (PDHA1 and PDHB) or (PDHA2 and PDHB)
   Evidence: PMID 18032470, 2323578, 2748588
   KEGG R01699; MetaNetX MNXR102427, MNXR107129

32. MAR06412, EC 2.3.1.12
   CoA + S-acetyldihydrolipoamide => acetyl-CoA + dihydrolipoamide  (mitochondria)
   Genes: (DLD and PDHA1 and DLAT and PDHB) or (DLD and DLAT and PDHA2 and PDHB)
   Evidence: PMID 12108679, 14741190
   KEGG R02569; MetaNetX MNXR102430, MNXR107584

33. MAR07745, EC 5.1.3.3
   beta-D-glucose <=> glucose  (cytosol)
   Genes: GALM
   KEGG R01602; MetaNetX MNXR107082

34. MAR04394, EC 2.7.1.1, 2.7.1.2, 2.7.1.147
   ATP + glucose => ADP + glucose-6-phosphate + H+  (cytosol)
   Genes: GCK or HKDC1 or HK1 or ADPGK or HK2 or HK3
   Evidence: PMID 16906315, 7061426, 7150652, 8717435
   KEGG R00299; MetaNetX MNXR100612 Closed in the default model.

35. MAR07746, EC 2.7.1.1, 2.7.1.2
   ATP + beta-D-glucose => ADP + beta-D-glucose-6-phosphate + H+  (cytosol)
   Genes: GCK or HKDC1 or HK1 or HK2 or HK3
   KEGG R01600; MetaNetX MNXR107081 Closed in the default model.

36. MAR07747, EC 2.7.1.147
   ADP + beta-D-glucose => AMP + beta-D-glucose-6-phosphate + H+  (cytosol)
   Genes: ADPGK
   KEGG R09086; MetaNetX MNXR112530

37. MAR08360, EC 1.11.1.6
   ethanol + H2O2 => acetaldehyde + 2 H2O  (peroxisome)
   Genes: CAT
   MetaNetX MNXR96461

38. MAR08757
   ethanol + H+ + NADPH + O2 => acetaldehyde + 2 H2O + NADP+  (cytosol)
   Genes: CYP2E1
   MetaNetX MNXR97980 Closed in the default model.

39. Glycerol-3-Phosphate Dehydrogenase (FAD), Mitochondrial, EC 1.1.99.5
   FAD [mitochondria] + sn-glycerol-3-phosphate [cytosol] => DHAP [cytosol] + FADH2 [mitochondria]
   Genes: GPD2
   Evidence: PMID 11385633, 8549872
   MetaNetX MNXR99878 Closed in the default model.

40. MAR04355, EC 4.1.2.13
   DHAP + erythrose-4-phosphate => sedoheptulose-1,7-bisphosphate  (cytosol)
   Genes: ALDOC or ALDOB or ALDOA or LOC112694756
   Evidence: PMID 10214945, 2198022, 4052378, 4084320, 6952783
   KEGG R01829; MetaNetX MNXR105337, MNXR99461

Genes: ADHFE1, ADH6, PTGR3, ADH1A, ADH7, ADH1B, ADH5, ADH4, ADH1C, AKR1A1, ACSS2, ACSS3, ACSS1, DLD, PDHX, PDHA1, PDHA2, DLAT, PDHB, LDHB, LDHA, UEVLD, LDHC, LDHAL6A, LDHAL6B, ALDH3B1, ALDH3A1, ALDH3B2, ALDH1A3, ALDH3A2, ALDH2, ALDH1B1, ALDH9A1, ALDH7A1, PFKP, PFKL, PFKM, CFAP410, ALDOC, ALDOB, ALDOA, LOC112694756, PKM, TMEM54, PKLR, HCN3, ENO1, ENO3, ENO2, PGAM2, PGAM1, BPGM, PGAM4, CRISP3, PGK1, MIA3, PGK2, ACYP1, ACYP2, GAPDHS, GAPDH, FBP2, FBP1, GPI, TPI1, GCK, HKDC1, HK1, ADPGK, HK2, HK3, PGM1, PGM5, PGM2, G6PC1, G6PC3, G6PC2, GALM, CAT, CYP2E1, GPD2